Metabolic pathways - Scleropages formosus (Asian bonytongue) (part 9 of 13)
KEGG pathway sfm01100
Organism: Scleropages formosus (Asian bonytongue) (Eukaryotes > Animals > Fishes > other Teleostei)
The steps and any description are KEGG's general ones. This genome's genes are matched to them by orthology.

Further reactions:
UDP-N-acetyl-alpha-D-glucosamine <=> Chitin. UDP-N-acetyl-alpha-D-glucosamine + Chitin <=> UDP + Chitin (R02335, EC 2.4.1.16). Catalysed by chitin synthase: 108932680.
Chitin <=> N-Acetyl-D-glucosamine. Chitin + H2O <=> N-Acetyl-D-glucosamine + Chitin (R01206, EC 3.2.1.14). Catalysed by chitinase: 108938185, 108938244, 108940248.
N-Acetyl-D-glucosamine <=> N-Acetyl-D-mannosamine (R01207, EC 5.1.3.8). Catalysed by N-acylglucosamine 2-epimerase: renbp (108918511).
Chitin <=> Chitobiose. Chitin + H2O <=> Chitobiose + Chitin (R02334, EC 3.2.1.14). Catalysed by chitinase: 108938185, 108938244, 108940248.
Chitobiose <=> N-Acetyl-D-glucosamine. Chitobiose + H2O <=> 2 N-Acetyl-D-glucosamine (R00022, EC 3.2.1.52). Catalysed by hexosaminidase: hexb, hexa.
Uroporphyrinogen I <=> Coproporphyrinogen I. Uroporphyrinogen I <=> Coproporphyrinogen I + 4 CO2 (R04972, EC 4.1.1.37). Catalysed by uroporphyrinogen decarboxylase: urod.
Heme <=> Biliverdin. Heme + 3 [Reduced NADPH---hemoprotein reductase] + 3 Oxygen <=> Biliverdin + CO + Fe2+ + 3 [Oxidized NADPH---hemoprotein reductase] + 3 H2O (R00311, EC 1.14.14.18). Catalysed by heme oxygenase 1: hmox1b (108939753); heme oxygenase 2: hmox2b (108928847).
Heme <=> Cytochrome c. Cytochrome c <=> Apocytochrome c + Heme (R02480, EC 4.4.1.17). Catalysed by cytochrome c heme-lyase: 108935039.
Heme <=> Heme O. Heme + H2O + trans,trans-Farnesyl diphosphate <=> Heme O + Diphosphate (R07411, EC 2.5.1.141). Catalysed by heme o synthase: cox10 (108930288).
Heme O <=> Heme A. Heme O + H2O + 2 Acceptor <=> Heme A + 2 Reduced acceptor (R07412, EC 1.17.99.9). Catalysed by heme a synthase: cox15 (108942696).
L-Proline <=> Hydroxyproline. L-Proline + 2-Oxoglutarate + Oxygen <=> Hydroxyproline + Succinate + CO2 (R01252, EC 1.14.11.2). Catalysed by prolyl 4-hydroxylase: 108929731, p4ha1b (108932883), 108934166, 108934273, 108934421, p4ha1a (108939654).
Hydroxyproline <=> L-1-Pyrroline-3-hydroxy-5-carboxylate. Hydroxyproline + NAD+ <=> L-1-Pyrroline-3-hydroxy-5-carboxylate + NADH + H+ (R03291, EC 1.5.1.2). Catalysed by pyrroline-5-carboxylate reductase: pycr1b, pycr3, 108940808.
Hydroxyproline <=> L-1-Pyrroline-3-hydroxy-5-carboxylate. Hydroxyproline + NADP+ <=> L-1-Pyrroline-3-hydroxy-5-carboxylate + NADPH + H+ (R03293, EC 1.5.1.2). Catalysed by pyrroline-5-carboxylate reductase: pycr1b, pycr3, 108940808.
Hydroxyproline <=> L-1-Pyrroline-3-hydroxy-5-carboxylate. Hydroxyproline + Quinone <=> L-1-Pyrroline-3-hydroxy-5-carboxylate + Hydroquinone (R03295, EC 1.5.5.3). Catalysed by hydroxyproline dehydrogenase: prodh2 (108933021).
alpha-D-Ribose 1-phosphate <=> D-Ribose 5-phosphate (R01057, EC 5.4.2.2, 5.4.2.7). Catalysed by phosphoglucomutase: 108934955, pgm1; phosphoglucomutase / phosphopentomutase: pgm2.
UMP <=> UTP. UTP + H2O <=> UMP + Diphosphate (R00662, EC 3.6.1.9, 3.6.1.-). Catalysed by ectonucleotide pyrophosphatase/phosphodiesterase family member 1/3: 108919261, enpp1; putative bifunctional nucleoside triphosphate pyrophosphatase / methyltransferase: asmtl.
UMP <=> Uridine. UMP + H2O <=> Uridine + Orthophosphate (R00963, EC 3.1.3.5). Catalysed by 5'-nucleotidase: nt5c1ba, 108927135, 108929392, nt5m, nt5c2b, nt5c2l1, nt5c1aa, 108942264; 5'-nucleotidase: nt5e.
UMP <=> Uridine. UTP + Uridine <=> UDP + UMP (R00967). Catalysed by uridine kinase: 108925184, uck1, uck2b, 108935552, uckl1.
UMP <=> Uridine. GTP + Uridine <=> GDP + UMP (R00968, EC 2.7.1.48). Catalysed by uridine kinase: 108925184, uck1, uck2b, 108935552, uckl1.
UMP <=> Uridine. ITP + Uridine <=> IDP + UMP (R00970). Catalysed by uridine kinase: 108925184, uck1, uck2b, 108935552, uckl1.
UMP <=> Uridine. dGTP + Uridine <=> dGDP + UMP (R01880). Catalysed by uridine kinase: 108925184, uck1, uck2b, 108935552, uckl1.
UMP <=> Uridine. dTTP + Uridine <=> dTDP + UMP (R02097). Catalysed by uridine kinase: 108925184, uck1, uck2b, 108935552, uckl1.
UMP <=> Uridine. dCTP + Uridine <=> dCDP + UMP (R02327). Catalysed by uridine kinase: 108925184, uck1, uck2b, 108935552, uckl1.
UMP <=> Uridine. dUTP + Uridine <=> dUDP + UMP (R02332). Catalysed by uridine kinase: 108925184, uck1, uck2b, 108935552, uckl1.
Riboflavin <=> FMN. FMN + H2O <=> Riboflavin + Orthophosphate (R00548, EC 3.1.3.2). Catalysed by tartrate-resistant acid phosphatase type 5: 108935441, acp5a (108939977); low molecular weight phosphotyrosine protein phosphatase: acp1; lysosomal acid phosphatase: acp2 (108940803).
FAD <=> FMN. FAD + H2O <=> AMP + FMN (R00160, EC 3.6.1.9). Catalysed by ectonucleotide pyrophosphatase/phosphodiesterase family member 1/3: 108919261, enpp1.
Thiamin diphosphate <=> Thiamin monophosphate. Thiamin diphosphate + H2O <=> Thiamin monophosphate + Orthophosphate (R00615, EC 3.6.1.15). Catalysed by nucleoside-triphosphatase: ntpcr.
Thiamin diphosphate <=> Thiamin triphosphate. Thiamin triphosphate + H2O <=> Thiamin diphosphate + Orthophosphate (R00618, EC 3.6.1.28). Catalysed by thiamine-triphosphatase: thtpa (108927747).
Thiamin diphosphate <=> Thiamin triphosphate. Thiamin diphosphate + ADP <=> Thiamin triphosphate + AMP (R11319, EC 2.7.4.3). Catalysed by adenylate kinase: ak5, 108927182, ak1, 108938634.
1-Phosphatidyl-D-myo-inositol <=> Inositol 1-phosphate. 1-Phosphatidyl-D-myo-inositol + H2O <=> Inositol 1-phosphate + 1,2-Diacyl-sn-glycerol (R03332, EC 3.1.4.11, 4.6.1.13). Catalysed by phosphatidylinositol phospholipase C, gamma-1: 108926447, 108932661, plcg1; 1-phosphatidylinositol phosphodiesterase: 108930395, 108938283; phosphatidylinositol phospholipase C, delta: 108919945, plcd4a, 108928009, plcd1a, 108941601; phosphatidylinositol phospholipase C, beta: plcb2, plcb1, plcb3, plcb1l, plcb4b; phosphatidylinositol phospholipase C, gamma-2: 108926548, plcg2; phosphatidylinositol phospholipase C, epsilon: plce1; phosphatidylinositol phospholipase C, eta: plch1, plch2a.
Inositol 1-phosphate <=> myo-Inositol. Inositol 1-phosphate + H2O <=> myo-Inositol + Orthophosphate (R01185, EC 3.1.3.25). Catalysed by myo-inositol-1(or 4)-monophosphatase: impa2, 108937499, 108937532, 108942203.
myo-Inositol + CDP-diacylglycerol <=> 1-Phosphatidyl-D-myo-inositol. CDP-diacylglycerol + myo-Inositol <=> CMP + 1-Phosphatidyl-D-myo-inositol (R01802, EC 2.7.8.11). Catalysed by CDP-diacylglycerol--inositol 3-phosphatidyltransferase: cdipt (108941678).
1-Phosphatidyl-D-myo-inositol <=> 1-Phosphatidyl-1D-myo-inositol 3-phosphate. ATP + 1-Phosphatidyl-D-myo-inositol <=> ADP + 1-Phosphatidyl-1D-myo-inositol 3-phosphate (R03362, EC 2.7.1.137, 2.7.1.154). Catalysed by phosphatidylinositol 3-kinase: pik3c3 (108932928); phosphatidylinositol-4-phosphate 3-kinase: pik3c2g (108931427), pik3c2b (108938229), pik3c2a (108939855).
1-Phosphatidyl-D-myo-inositol <=> 1-Phosphatidyl-1D-myo-inositol 3-phosphate. 1-Phosphatidyl-1D-myo-inositol 3-phosphate + H2O <=> 1-Phosphatidyl-D-myo-inositol + Orthophosphate (R03363, EC 3.1.3.64, 3.1.3.67). Catalysed by myotubularin: 108922995, 108934420; phosphatidylinositol-3,4,5-trisphosphate 3-phosphatase and dual-specificity protein phosphatase PTEN: 108932873, ptenb (108939683).
1-Phosphatidyl-D-myo-inositol <=> 1-Phosphatidyl-1D-myo-inositol 4-phosphate. 1-Phosphatidyl-1D-myo-inositol 4-phosphate + H2O <=> 1-Phosphatidyl-D-myo-inositol + Orthophosphate (R11680, EC 3.1.3.-). Catalysed by phosphatidylinositol 4-phosphatase: sacm1l (108942513); phosphatidylinositol 4-phosphatase: inpp5f (108932889).
1-Phosphatidyl-1D-myo-inositol 4-phosphate <=> 1-Phosphatidyl-D-myo-inositol 4,5-bisphosphate. 1-Phosphatidyl-D-myo-inositol 4,5-bisphosphate + H2O <=> 1-Phosphatidyl-1D-myo-inositol 4-phosphate + Orthophosphate (R04404, EC 3.1.3.36). Catalysed by inositol polyphosphate 5-phosphatase INPP5B/F: ocrl (108923154), inpp5b (108927714), 108931048; inositol polyphosphate 5-phosphatase INPP5E: inpp5e (108933635); synaptojanin: synj1 (108936188).
1-Phosphatidyl-1D-myo-inositol 4-phosphate <=> 1-Phosphatidyl-1D-myo-inositol 3,4-bisphosphate. ATP + 1-Phosphatidyl-1D-myo-inositol 4-phosphate <=> ADP + 1-Phosphatidyl-1D-myo-inositol 3,4-bisphosphate (R05795, EC 2.7.1.154). Catalysed by phosphatidylinositol-4-phosphate 3-kinase: pik3c2g, pik3c2b, pik3c2a.
1-Phosphatidyl-1D-myo-inositol 3,4-bisphosphate <=> 1-Phosphatidyl-1D-myo-inositol 3-phosphate. 1-Phosphatidyl-1D-myo-inositol 3,4-bisphosphate + H2O <=> 1-Phosphatidyl-1D-myo-inositol 3-phosphate + Orthophosphate (R07299, EC 3.1.3.66). Catalysed by inositol polyphosphate-4-phosphatase: 108920556, inpp4b, inpp4aa.
(GlcN)1 (Ino(acyl)-P)1 (Man)4 (EtN)1 (P)1 <=> (GlcN)1 (Ino(acyl)-P)1 (Man)4 (EtN)2 (P)2. Phosphatidylethanolamine + G00140 <=> 1,2-Diacyl-sn-glycerol + G00141 (R05923, EC 2.7.-.-). Catalysed by GPI ethanolamine phosphate transferase 2/3 subunit F: pigf; GPI ethanolamine phosphate transferase 3 subunit O: pigo.
(GlcN)1 (Ino(acyl)-P)1 (Man)4 (EtN)2 (P)2 <=> (GlcN)1 (Ino(acyl)-P)1 (Man)4 (EtN)3 (P)3. Phosphatidylethanolamine + G00141 <=> 1,2-Diacyl-sn-glycerol + G00151 (R05924, EC 2.7.-.-). Catalysed by GPI ethanolamine phosphate transferase 2/3 subunit F: pigf; ethanolamine phosphate transferase 2 subunit G: pigg.
2-Polyprenyl-6-methoxyphenol <=> 2-Polyprenyl-6-methoxy-1,4-benzoquinone. 2-Polyprenyl-6-methoxyphenol + Oxygen <=> 2-Polyprenyl-6-methoxy-1,4-benzoquinone + H2O (R08773, EC 1.14.13.-). Catalysed by 4-hydroxy-3-polyprenylbenzoate 5-hydroxylase / 2-methoxy-6-polyprenylphenol 4-hydroxylase: coq6.
2-Polyprenyl-6-methoxy-1,4-benzoquinone <=> 2-Polyprenyl-3-methyl-6-methoxy-1,4-benzoquinone. 2-Polyprenyl-6-methoxy-1,4-benzoquinone + S-Adenosyl-L-methionine <=> 2-Polyprenyl-3-methyl-6-methoxy-1,4-benzoquinone + S-Adenosyl-L-homocysteine (R08774). Catalysed by 2-methoxy-6-polyprenyl-1,4-benzoquinol methylase: coq5.
2-Polyprenyl-3-methyl-6-methoxy-1,4-benzoquinone <=> 2-Polyprenyl-3-methyl-5-hydroxy-6-methoxy-1,4-benzoquinone. 2-Polyprenyl-3-methyl-6-methoxy-1,4-benzoquinone + Reduced acceptor + Oxygen <=> 2-Polyprenyl-3-methyl-5-hydroxy-6-methoxy-1,4-benzoquinone + Acceptor + H2O (R08775, EC 1.14.13.-). Catalysed by 3-demethoxyubiquinol 3-hydroxylase: coq7.
L-Homocysteine <=> L-Methionine. S-Methyl-L-methionine + L-Homocysteine <=> 2 L-Methionine (R11063, EC 2.1.1.10). Catalysed by homocysteine S-methyltransferase: 108933242.
UDP-glucose <=> D-Glucose 1-phosphate. UDP-glucose + H2O <=> UMP + D-Glucose 1-phosphate (R00287, EC 3.6.1.9). Catalysed by ectonucleotide pyrophosphatase/phosphodiesterase family member 1/3: 108919261, enpp1.
Sucrose <=> D-Glucose + D-Fructose. Sucrose + H2O <=> D-Fructose + D-Glucose (R00801, EC 3.2.1.20). Catalysed by maltase-glucoamylase: si; lysosomal alpha-glucosidase: gaa2 (108926133), gaa (108936742); neutral alpha-glucosidase C: ganc (108919583).
D-Glucose 1-phosphate <=> alpha-D-Glucose 1,6-bisphosphate. 3-Phospho-D-glyceroyl phosphate + D-Glucose 1-phosphate <=> 3-Phospho-D-glycerate + alpha-D-Glucose 1,6-bisphosphate (R01660, EC 2.7.1.106). Catalysed by glucose-1,6-bisphosphate synthase: pgm2l1 (108924796).
alpha,alpha-Trehalose <=> D-Glucose. alpha,alpha-Trehalose + H2O <=> 2 D-Glucose (R00010, EC 3.2.1.28). Catalysed by alpha,alpha-trehalase: treh (108941172).
Cellobiose <=> D-Glucose. Cellobiose + H2O <=> 2 D-Glucose (R00306, EC 3.2.1.21). Catalysed by beta-glucosidase: gba3.
Cellodextrin <=> Cellobiose. Cellodextrin + (n-2) H2O <=> (n-2) D-Glucose + Cellobiose (R02887, EC 3.2.1.21). Catalysed by beta-glucosidase: gba3.
beta-D-Glucoside <=> D-Glucose. beta-D-Glucoside + H2O <=> D-Glucose + ROH (R03527, EC 3.2.1.21). Catalysed by beta-glucosidase: gba3.
UDP-glucuronate <=> D-Glucuronate. UDP-glucuronate + H2O <=> UDP + D-Glucuronate (R08615, EC 2.4.1.17). Catalysed by glucuronosyltransferase: 108929011, 108929022, 108931793.
D-Glucuronolactone <=> D-Glucarate. D-Glucuronolactone + NAD+ + 2 H2O <=> D-Glucarate + NADH + H+ (R02957, EC 1.2.1.3). Catalysed by aldehyde dehydrogenase (NAD+): 108921257, 108932472, aldh2, aldh16a1; aldehyde dehydrogenase family 9 member A1: 108935320, 108935571; aldehyde dehydrogenase family 7 member A1: aldh7a1.
L-Arabitol <=> L-Arabinose. L-Arabitol + NAD+ <=> L-Arabinose + NADH + H+ (R01758, EC 1.1.1.21). Catalysed by aldehyde reductase: 108920995, 108931984.
L-Arabitol <=> L-Arabinose. L-Arabitol + NADP+ <=> L-Arabinose + NADPH + H+ (R01759, EC 1.1.1.21). Catalysed by aldehyde reductase: 108920995, 108931984.
(Gal)1 (GlcNAc)3 (LFuc)1 (Man)3 (Asn)1 <=> (Gal)1 (GlcNAc)2 (LFuc)1 (Man)3 (Asn)1. G13057 + H2O <=> N-Acetyl-D-glucosamine + G13058 (R09323, EC 3.2.1.52). Catalysed by hexosaminidase: 108935791, hexd (108940115).
Indole-3-acetaldehyde <=> Indole-3-acetate. Indole-3-acetaldehyde + NAD+ + H2O <=> Indole-3-acetate + NADH + H+ (R02678, EC 1.2.1.3). Catalysed by aldehyde dehydrogenase (NAD+): 108921257, 108932472, aldh2, aldh16a1; aldehyde dehydrogenase family 9 member A1: 108935320, 108935571; aldehyde dehydrogenase family 7 member A1: aldh7a1.
L-Tryptophan <=> Indolepyruvate. L-Tryptophan + H2O + Oxygen <=> Indolepyruvate + Ammonia + Hydrogen peroxide (R00677, EC 1.4.3.2). Catalysed by L-amino-acid oxidase: il4i1.
3,4-Dihydroxyphenylacetaldehyde <=> 3,4-Dihydroxyphenylacetate. 3,4-Dihydroxyphenylacetaldehyde + NAD+ + H2O <=> 3,4-Dihydroxyphenylacetate + NADH + H+ (R03300, EC 1.2.1.5). Catalysed by aldehyde dehydrogenase (NAD(P)+): aldh3b1, aldh3b4.
3,4-Dihydroxyphenylacetaldehyde <=> 3,4-Dihydroxyphenylacetate. 3,4-Dihydroxyphenylacetaldehyde + NADP+ + H2O <=> 3,4-Dihydroxyphenylacetate + NADPH + H+ (R03302, EC 1.2.1.5). Catalysed by aldehyde dehydrogenase (NAD(P)+): aldh3b1, aldh3b4.
L-Formylkynurenine <=> Formylanthranilate. L-Formylkynurenine + H2O <=> Formylanthranilate + L-Alanine (R03936, EC 3.7.1.3). Catalysed by kynureninase: kynu.
Formylanthranilate <=> Anthranilate. Formylanthranilate + H2O <=> Formate + Anthranilate (R00988, EC 3.5.1.9). Catalysed by arylformamidase: afmid.
Anthranilate <=> L-Kynurenine. L-Kynurenine + H2O <=> Anthranilate + L-Alanine (R00987, EC 3.7.1.3). Catalysed by kynureninase: kynu.
L-Kynurenine <=> 4-(2-Aminophenyl)-2,4-dioxobutanoate. L-Kynurenine + 2-Oxoglutarate <=> 4-(2-Aminophenyl)-2,4-dioxobutanoate + L-Glutamate (R01956, EC 2.6.1.7). Catalysed by kynurenine---oxoglutarate transaminase / cysteine-S-conjugate beta-lyase / glutamine---phenylpyruvate transaminase: kyat1; kynurenine/2-aminoadipate aminotransferase: aadat.
3-Hydroxyanthranilate <=> Cinnavalininate. 2 3-Hydroxyanthranilate + 4 Oxygen <=> Cinnavalininate + 2 Superoxide + 2 Hydrogen peroxide + 2 H+ (R02670, EC 1.11.1.6). Catalysed by catalase: cat.
Nicotinate D-ribonucleotide <=> Nicotinate. Nicotinate D-ribonucleotide + Diphosphate + ADP + Orthophosphate <=> Nicotinate + 5-Phospho-alpha-D-ribose 1-diphosphate + ATP + H2O + H+ (R01724, EC 6.3.4.21). Catalysed by nicotinate phosphoribosyltransferase: naprt (108932662).
Nicotinamide <=> 1-Methylnicotinamide. S-Adenosyl-L-methionine + Nicotinamide + H+ <=> S-Adenosyl-L-homocysteine + 1-Methylnicotinamide (R01269, EC 2.1.1.1). Catalysed by nicotinamide N-methyltransferase: 108941486.
1-Methylnicotinamide <=> N1-Methyl-4-pyridone-5-carboxamide. 1-Methylnicotinamide + Oxygen + H2O <=> N1-Methyl-4-pyridone-5-carboxamide + Hydrogen peroxide + H+ (R04085, EC 1.2.3.1). Catalysed by aldehyde oxidase: aox5, aox6.
1-Methylnicotinamide <=> N1-Methyl-2-pyridone-5-carboxamide. 1-Methylnicotinamide + Oxygen + H2O <=> N1-Methyl-2-pyridone-5-carboxamide + Hydrogen peroxide + H+ (R08408, EC 1.2.3.1). Catalysed by aldehyde oxidase: aox5, aox6.
Nicotinate D-ribonucleotide <=> Deamino-NAD+. Deamino-NAD+ + H2O <=> AMP + Nicotinate D-ribonucleotide (R03004, EC 3.6.1.22, 3.6.1.9). Catalysed by ectonucleotide pyrophosphatase/phosphodiesterase family member 1/3: 108919261, enpp1; NAD+ diphosphatase: nudt12 (108938143), nudt13 (108939570).
Nicotinate D-ribonucleotide <=> Nicotinate D-ribonucleoside. Nicotinate D-ribonucleotide + H2O <=> Nicotinate D-ribonucleoside + Orthophosphate (R03346, EC 3.1.3.5). Catalysed by 5'-nucleotidase: nt5c1ba, 108927135, 108929392, nt5m, nt5c2b, nt5c2l1, nt5c1aa, 108942264; 5'-nucleotidase: nt5e.
Nicotinate D-ribonucleoside <=> Nicotinate. Nicotinate D-ribonucleoside + Orthophosphate <=> Nicotinate + alpha-D-Ribose 1-phosphate + H+ (R02295, EC 2.4.2.1). Catalysed by purine-nucleoside phosphorylase: pnp4a, 108937886, 108937889.
NAD+ <=> Nicotinamide. NAD+ + H2O <=> Nicotinamide + ADP-ribose (R00102, EC 3.2.2.6). Catalysed by ADP-ribosyl cyclase 1: 108922735, 108922775; NAD(+) hydrolase SARM1: sarm1 (108932380).
NAD+ <=> NADP+. ATP + NAD+ <=> ADP + NADP+ (R00104, EC 2.7.1.23). Catalysed by NAD+ kinase: nadka (108931075), nadk2 (108933370), nadkb (108935163).
NAD+ <=> Nicotinamide. NAD+ + Histone N6-acetyl-L-lysine + H2O <=> Nicotinamide + Histone-L-lysine + O-Acetyl-ADP-ribose + H+ (R10633, EC 2.3.1.286). Catalysed by NAD-dependent protein deacetylase sirtuin 1: sirt1 (108932694); NAD-dependent protein deacetylase sirtuin 2: sirt2 (108928676); NAD-dependent protein deacetylase sirtuin 3: 108935931, sirt3 (108942368); NAD-dependent protein deacetylase/lipoamidase sirtuin 4: sirt4 (108938047); NAD-dependent protein deacetylase sirtuin 5: 108937771, sirt5 (108939046); NAD-dependent protein deacetylase sirtuin 6: sirt6 (108921501); NAD-dependent protein deacetylase sirtuin 7: sirt7 (108930195).
NAD+ <=> Nicotinamide. NAD+ + Protein N6-acetyl-L-lysine + H2O <=> Nicotinamide + Protein lysine + O-Acetyl-ADP-ribose + H+ (R10634, EC 2.3.1.286). Catalysed by NAD-dependent protein deacetylase sirtuin 1: sirt1; NAD-dependent protein deacetylase sirtuin 2: sirt2; NAD-dependent protein deacetylase sirtuin 3: 108935931, sirt3; NAD-dependent protein deacetylase/lipoamidase sirtuin 4: sirt4; NAD-dependent protein deacetylase sirtuin 5: 108937771, sirt5; NAD-dependent protein deacetylase sirtuin 6: sirt6; NAD-dependent protein deacetylase sirtuin 7: sirt7.
NAD+ <=> NADP+. NADPH + NAD+ + H+ <=> NADP+ + NADH + H+ (R13176, EC 7.1.1.1). Catalysed by proton-translocating NAD(P)+ transhydrogenase: nnt (108935210), nnt2 (108941117).
dGDP <=> dGTP. dGTP + Pyruvate <=> dGDP + Phosphoenolpyruvate (R01858, EC 2.7.1.40). Catalysed by pyruvate kinase: pklr, pkma.
dGDP <=> dGMP. ATP + dGMP <=> ADP + dGDP (R02090, EC 2.7.4.8). Catalysed by guanylate kinase: guk1a, guk1b.
dCDP <=> dCMP. ATP + dCMP <=> ADP + dCDP (R01665, EC 2.7.4.14). Catalysed by UMP-CMP kinase: cmpk1; UMP-CMP kinase 2, mitochondrial: cmpk2.
dCDP <=> dCMP. dCDP + H2O <=> dCMP + Orthophosphate (R01667, EC 3.6.1.12). Catalysed by dCTP diphosphatase: dctpp1.
Links Enzyme N6-(lipoyl)lysine + 4-Methyl-2-oxopentanoate and [Dihydrolipoyllysine-residue (2-methylpropanoyl)transferase] S-(3-methylbutanoyl)dihydrolipoyllysine. 4-Methyl-2-oxopentanoate + Enzyme N6-(lipoyl)lysine <=> [Dihydrolipoyllysine-residue (2-methylpropanoyl)transferase] S-(3-methylbutanoyl)dihydrolipoyllysine + CO2 (R01702, EC 1.2.4.4). Catalysed by 2-oxoisovalerate dehydrogenase E1 component subunit alpha: bckdha; 2-oxoisovalerate dehydrogenase E1 component subunit beta: bckdhb.
L-Arginine <=> N(omega)-Hydroxyarginine. L-Arginine + Oxygen + NADPH + H+ <=> N(omega)-Hydroxyarginine + NADP+ + H2O (R00558, EC 1.14.13.39). Catalysed by nitric-oxide synthase, brain: nos1 (108927312); nitric-oxide synthase, inducible: nos2b (108932266).
N(omega)-Hydroxyarginine <=> Nitric oxide. NADPH + 2 N(omega)-Hydroxyarginine + 2 Oxygen + H+ <=> NADP+ + 2 Nitric oxide + 2 L-Citrulline + 2 H2O (R00111, EC 1.14.13.39). Catalysed by nitric-oxide synthase, brain: nos1; nitric-oxide synthase, inducible: nos2b.
4-Guanidinobutanoate <=> 4-Aminobutanoate. L-Arginine + 4-Aminobutanoate <=> L-Ornithine + 4-Guanidinobutanoate (R01989, EC 2.1.4.1). Catalysed by glycine amidinotransferase: gatm.
4-Aminobutanoate <=> Homocarnosine. ATP + L-Histidine + 4-Aminobutanoate <=> ADP + Orthophosphate + Homocarnosine (R01991, EC 6.3.2.11). Catalysed by carnosine synthase: carns1.
4-Aminobutanoate <=> Homocarnosine. Homocarnosine + H2O <=> 4-Aminobutanoate + L-Histidine (R01992, EC 3.4.13.18, 3.4.13.20). Catalysed by beta-Ala-His dipeptidase: 108940582; cytosolic nonspecific dipeptidase: cndp2, 108940590.
4-Guanidinobutanoate <=> 4-Aminobutanoate. 4-Guanidinobutanoate + H2O <=> 4-Aminobutanoate + Urea (R01990, EC 3.5.3.7). Catalysed by taurocyamine/4-guanidinobutanoate/3-guanidinopropanoate hydrolase: agmat (108939182).
D-Arginine <=> 5-Guanidino-2-oxopentanoate. D-Arginine + H2O + Oxygen <=> 5-Guanidino-2-oxopentanoate + Ammonia + Hydrogen peroxide (R02923, EC 1.4.3.3). Catalysed by D-amino-acid oxidase: dao.
L-Citrulline <=> L-Arginine. 2 L-Arginine + 4 Oxygen + 3 NADPH + 3 H+ <=> 2 Nitric oxide + 2 L-Citrulline + 3 NADP+ + 4 H2O (R00557, EC 1.14.13.39). Catalysed by nitric-oxide synthase, brain: nos1; nitric-oxide synthase, inducible: nos2b.
Pyridoxal phosphate <=> Pyridoxamine phosphate. Pyridoxamine phosphate + H2O + Oxygen <=> Pyridoxal phosphate + Ammonia + Hydrogen peroxide (R00277, EC 1.4.3.5). Catalysed by pyridoxamine 5'-phosphate oxidase: pnpo.
Pyridoxamine phosphate <=> Pyridoxamine. ATP + Pyridoxamine <=> ADP + Pyridoxamine phosphate (R02493, EC 2.7.1.35). Catalysed by pyridoxine kinase: pdxka.
Pyridoxamine phosphate <=> Pyridoxamine. Pyridoxamine + Orthophosphate <=> Pyridoxamine phosphate + H2O (R02494, EC 3.1.3.74). Catalysed by pyridoxal phosphatase: pdxp; pyridoxal phosphate phosphatase PHOSPHO2: phospho2.
D-Gluconic acid <=> D-Glucono-1,5-lactone. D-Glucono-1,5-lactone + H2O <=> D-Gluconic acid (R01519, EC 3.1.1.17). Catalysed by gluconolactonase: rgn.
D-Gluconic acid <=> 6-Phospho-D-gluconate. ATP + D-Gluconic acid <=> ADP + 6-Phospho-D-gluconate (R01737, EC 2.7.1.12). Catalysed by gluconokinase: idnk (108938642).
Tryptamine <=> Indole-3-acetaldehyde. Tryptamine + H2O + Oxygen <=> Indole-3-acetaldehyde + Ammonia + Hydrogen peroxide (R02173, EC 1.4.3.22, 1.4.3.4). Catalysed by monoamine oxidase: 108923575, 108925327, maoa; diamine oxidase: aoc1 (108935426).
Pregnenolone <=> 3beta-Hydroxypregn-5-en-20-one sulfate. Pregnenolone + Sulfate <=> 3beta-Hydroxypregn-5-en-20-one sulfate + H2O (R08942, EC 3.1.6.2). Catalysed by steryl-sulfatase: sts.
Androstenedione <=> 11beta-Hydroxyandrost-4-ene-3,17-dione. 2 Reduced adrenal ferredoxin + Androstenedione + Oxygen + 2 H+ <=> 11beta-Hydroxyandrost-4-ene-3,17-dione + 2 Oxidized adrenal ferredoxin + H2O (R02725, EC 1.14.15.4). Catalysed by steroid 11beta-monooxygenase: cyp11c1.
11beta-Hydroxyandrost-4-ene-3,17-dione <=> Adrenosterone. 11beta-Hydroxyandrost-4-ene-3,17-dione + NADP+ <=> Adrenosterone + NADPH + H+ (R04758, EC 1.1.1.146). Catalysed by corticosteroid 11-beta-dehydrogenase isozyme 1: hsd11b1la, 108921503.
Androstenedione <=> 5alpha-Androstane-3,17-dione. 5alpha-Androstane-3,17-dione + NADP+ <=> Androstenedione + NADPH + H+ (R10242, EC 1.3.1.22). Catalysed by 3-oxo-5-alpha-steroid 4-dehydrogenase 1: srd5a1; 3-oxo-5-alpha-steroid 4-dehydrogenase 2: 108927124.
5alpha-Androstane-3,17-dione <=> Dihydrotestosterone. 5alpha-Androstane-3,17-dione + NADPH + H+ <=> Dihydrotestosterone + NADP+ (R13220, EC 1.1.1.64). Catalysed by testosterone 17beta-dehydrogenase (NADP+): hsd17b3.
Androsterone <=> Androsterone glucuronide. Androsterone + UDP-glucuronate <=> Androsterone glucuronide + UDP (R02478, EC 2.4.1.17). Catalysed by glucuronosyltransferase: 108929011, 108929022, 108931793.
Progesterone <=> 11beta-Hydroxyprogesterone. Progesterone + 2 Reduced ferredoxin + Oxygen + 2 H+ <=> 11beta-Hydroxyprogesterone + 2 Oxidized ferredoxin + H2O (R02218, EC 1.14.15.4). Catalysed by steroid 11beta-monooxygenase: cyp11c1.
11beta-Hydroxyprogesterone <=> Corticosterone. 11beta-Hydroxyprogesterone + [Reduced NADPH---hemoprotein reductase] + Oxygen <=> Corticosterone + [Oxidized NADPH---hemoprotein reductase] + H2O (R03849, EC 1.14.14.16). Catalysed by steroid 21-monooxygenase: cyp21a2.
Dehydroepiandrosterone <=> Dehydroepiandrosterone sulfate. Dehydroepiandrosterone sulfate + H2O <=> Dehydroepiandrosterone + Sulfate (R03404, EC 3.1.6.2). Catalysed by steryl-sulfatase: sts.
Estrone <=> Estradiol-17beta. Estradiol-17beta + NAD+ <=> Estrone + NADH + H+ (R02352, EC 1.1.1.62). Catalysed by 17beta-estradiol 17-dehydrogenase: hsd17b1 (108941709); 17beta-estradiol 17-dehydrogenase / very-long-chain 3-oxoacyl-CoA reductase: hsd20b2 (108918746), 108934676, hsd17b12a (108942280); 17beta-estradiol 17-dehydrogenase / 3alpha(17beta)-hydroxysteroid dehydrogenase (NAD+) / 3-oxoacyl-[acyl-carrier protein] reductase alpha subunit: hsd17b8; 17beta-estradiol 17-dehydrogenase / 3beta-hydroxysteroid 3-dehydrogenase: hsd17b7.
Estradiol-17beta <=> 19-Oxotestosterone. 19-Oxotestosterone + Oxygen + [Reduced NADPH---hemoprotein reductase] <=> Estradiol-17beta + Formate + [Oxidized NADPH---hemoprotein reductase] + H2O (R03087, EC 1.14.14.14). Catalysed by aromatase: 108942040.
19-Oxotestosterone <=> 19-Hydroxytestosterone. 19-Hydroxytestosterone + [Reduced NADPH---hemoprotein reductase] + Oxygen <=> 19-Oxotestosterone + [Oxidized NADPH---hemoprotein reductase] + 2 H2O (R04761, EC 1.14.14.14). Catalysed by aromatase: 108942040.
19-Hydroxytestosterone <=> Testosterone. Testosterone + [Reduced NADPH---hemoprotein reductase] + Oxygen <=> 19-Hydroxytestosterone + [Oxidized NADPH---hemoprotein reductase] + H2O (R02501, EC 1.14.14.14). Catalysed by aromatase: 108942040.
Testosterone <=> Androstenediol. Testosterone + H+ + NADH <=> Androstenediol + NAD+ (R02499, EC 1.1.1.145, 5.3.3.1). Catalysed by 3beta-hydroxy-Delta5-steroid dehydrogenase / steroid Delta-isomerase: hsd3b1.
Estriol <=> 16alpha-Hydroxyestrone. Estriol + NAD+ <=> 16alpha-Hydroxyestrone + NADH + H+ (R04681, EC 1.1.1.62). Catalysed by 17beta-estradiol 17-dehydrogenase: hsd17b1; 17beta-estradiol 17-dehydrogenase / very-long-chain 3-oxoacyl-CoA reductase: hsd20b2, 108934676, hsd17b12a; 17beta-estradiol 17-dehydrogenase / 3alpha(17beta)-hydroxysteroid dehydrogenase (NAD+) / 3-oxoacyl-[acyl-carrier protein] reductase alpha subunit: hsd17b8; 17beta-estradiol 17-dehydrogenase / 3beta-hydroxysteroid 3-dehydrogenase: hsd17b7.
Estriol <=> 16alpha-Hydroxyestrone. Estriol + NADP+ <=> 16alpha-Hydroxyestrone + NADPH + H+ (R04682, EC 1.1.1.62). Catalysed by 17beta-estradiol 17-dehydrogenase: hsd17b1; 17beta-estradiol 17-dehydrogenase / very-long-chain 3-oxoacyl-CoA reductase: hsd20b2, 108934676, hsd17b12a; 17beta-estradiol 17-dehydrogenase / 3alpha(17beta)-hydroxysteroid dehydrogenase (NAD+) / 3-oxoacyl-[acyl-carrier protein] reductase alpha subunit: hsd17b8; 17beta-estradiol 17-dehydrogenase / 3beta-hydroxysteroid 3-dehydrogenase: hsd17b7.
Estrone <=> Estradiol-17beta. Estradiol-17beta + NADP+ <=> Estrone + NADPH + H+ (R02353, EC 1.1.1.62). Catalysed by 17beta-estradiol 17-dehydrogenase: hsd17b1; 17beta-estradiol 17-dehydrogenase / very-long-chain 3-oxoacyl-CoA reductase: hsd20b2, 108934676, hsd17b12a; 17beta-estradiol 17-dehydrogenase / 3alpha(17beta)-hydroxysteroid dehydrogenase (NAD+) / 3-oxoacyl-[acyl-carrier protein] reductase alpha subunit: hsd17b8; 17beta-estradiol 17-dehydrogenase / 3beta-hydroxysteroid 3-dehydrogenase: hsd17b7.
Thymine <=> Thymidine. Thymidine + Orthophosphate <=> Thymine + 2-Deoxy-D-ribose 1-phosphate (R01570, EC 2.4.2.4). Catalysed by thymidine phosphorylase: tymp (108921131).
Thymidine <=> dTMP. ATP + Thymidine <=> ADP + dTMP (R01567, EC 2.7.1.21). Catalysed by thymidine kinase: tk1 (108930259), tk2 (108934598).
dTMP <=> dTDP. dTDP + H2O <=> dTMP + Orthophosphate (R02092, EC 3.6.1.5). Catalysed by apyrase: entpd8, entpd1, entpd3.
dTDP <=> dTTP. dTTP + H2O <=> dTDP + Orthophosphate (R02095, EC 3.6.1.5). Catalysed by apyrase: entpd8, entpd1, entpd3.
dTTP <=> dTMP. dTTP + H2O <=> dTMP + Diphosphate (R11323, EC 3.6.1.9, 3.6.1.-). Catalysed by ectonucleotide pyrophosphatase/phosphodiesterase family member 1/3: 108919261, enpp1; putative bifunctional nucleoside triphosphate pyrophosphatase / methyltransferase: asmtl.
